One subsystem of Path2Models BMID000000142621, a genome-scale metabolic model of Thermacetogenium phaeum (strain ATCC BAA-254 / DSM 12270 / PB): 3 reactions and 3 genes.
The model assigns no subsystems; reactions are grouped by the KEGG pathway of their KEGG reaction, so a group may be only a fragment of its pathway. Arrows are two-way because the pipeline did not curate directions.

reaction | equation | compartment | EC | gene rule | PMID
D-Ribulose-5-phosphate 3-epimerase | D-xylulose 5-phosphate(2-) <-> D-ribulose 5-phosphate(2-) | intracellular | 5.1.3.1 | Tph_c14210 | -
UTP:alpha-D-glucose-1-phosphate uridylyltransferase | H(+) + diphosphate(3-) + UDP-D-glucose(2-) <-> H(+) + UTP (3-) + alpha-D-glucose 1-phosphate(2-) | intracellular | 2.7.7.9 | Tph_c05330 | -
UDP-glucose:NAD+ 6-oxidoreductase | H2O + UDP-D-glucose(2-) + 2 NAD(+) <-> 3 H(+) + 2 NADH(2-) + UDP-alpha-D-glucuronate(3-) | intracellular | 1.1.1.22 | Tph_c02690 | -

Genes: Tph_c14210, Tph_c05330, Tph_c02690

Subsystem: Pentose and glucuronate interconversions